Pseudomonas_SEED_model (Devlin-Moyer/macaw): Nicotinate and nicotinamide metabolism
Organism: Pseudomonas putida KT2440
12 reactions and 18 genes.
The model file names no subsystems; reactions are grouped by the subsystem or pathway that their identifiers have in BiGG, VMH, KEGG or MetaCyc, so a group may be only a fragment of its pathway.

- NAD + NADPH <=> NADH + NADP in the cytosol_0. NADPH:NAD+ oxidoreductase (B-specific) (EC 1.6.1.1, 1.6.1.2, 1.6.1.3), encoded by PP_2151 or (PP_5747 or PP_0156) or PP_0155.
- ATP + NAD <=> NADP + ADP + H+ in the cytosol_0. ATP:NAD+ 2'-phosphotransferase (EC 2.7.1.23), encoded by PP_2012.
- O2 + L-Aspartate => H2O2 + H+ + Iminoaspartate in the cytosol_0. L aspartate oxygen oxidoreductase (EC 1.4.3.16), encoded by PP_1426.
- Glycerone-phosphate + Iminoaspartate => 2 H2O + Phosphate + Quinolinate in the cytosol_0. glycerone phosphate iminosuccinate alkyltransferase cyclizing (EC 2.5.1.72), encoded by PP_1231.
- H+ + PRPP + Quinolinate => CO2 + PPi + Nicotinate ribonucleotide in the cytosol_0. Nicotinate nucleotide pyrophosphate phosphoribosyltransferase carboxylating (EC 2.4.2.19), encoded by PP_0787 or PP_5265.
- H2O + Nicotinate ribonucleotide => Phosphate + Nicotinate D-ribonucleoside in the cytosol_0. Nicotinate D-ribonucleotide phosphohydrolase (EC 3.1.3.5), encoded by PP_2531 or PP_1414.
- ATP + Nicotinate ribonucleotide <=> PPi + Deamido-NAD in the cytosol_0. ATP:nicotinamide-nucleotide adenylyltransferase (EC 2.7.7.1, 2.7.7.18), encoded by PP_4810 or (PP_1776 or PP_1277) or PP_4810.
- ATP + NH3 + Deamido-NAD => NAD + PPi + AMP + 2 H+ in the cytosol_0. deamido NAD plus ammonia ligase AMP forming (EC 6.3.1.5, 6.3.5.1), encoded by PP_4869.
- PPi + Nicotinate ribonucleotide <=> PRPP + Niacin in the cytosol_0. Nicotinate D ribonucleotide diphosphate phosphoribosyltransferase (EC 2.4.2.11), encoded by PP_4868.
- H2O + Nicotinamide ribonucleotide => Phosphate + N-Ribosylnicotinamide in the cytosol_0. Nicotinamide ribonucleotide phosphohydrolase (EC 3.1.3.5), encoded by PP_2531 or PP_1414.
- ATP + N-Ribosylnicotinamide <=> ADP + H+ + Nicotinamide ribonucleotide in the cytosol_0. ATP:N-ribosylnicotinamide 5'-phosphotransferase (EC 2.7.1.22), encoded by PP_2859 or PP_0602.
- ATP + Nicotinamide ribonucleotide <=> NAD + PPi in the cytosol_0. ATP:nicotinamide-nucleotide adenylyltransferase (EC 2.7.7.1, 2.7.7.18), encoded by (PP_1277 or PP_1776) or PP_4810.